Porphyrin and chlorophyll metabolism in Helicobacter pylori 26695
Subsystem of Helicobacter_pylori_26695_SEED_model (yw595/SEED), a genome-scale metabolic model of Helicobacter pylori 26695. It holds 10 reactions and 9 genes.
The model file names no subsystems; reactions are grouped by the subsystem or pathway that their identifiers have in BiGG, VMH, KEGG or MetaCyc, so a group may be only a fragment of its pathway.

1. Uroporphyrinogen I carboxy-lyase, EC 4.1.1.37
   4 H+ + UroporphyrinogenI <=> 4 CO2 + CoproporphyrinogenI  (cytosol)
   Genes: peg.597

2. Protoporphyrin ferro-lyase, EC 4.99.1.1
   Protoporphyrin + Fe2+ <=> Heme + 2 H+  (cytosol)
   Genes: peg.372

3. 5-Aminolevulinate hydro-lyase(adding 5-aminolevulinate and, EC 4.2.1.24
   2 5-Aminolevulinate => 2 H2O + H+ + Porphobilinogen  (cytosol)
   Genes: peg.160

4. Porphobilinogen ammonia-lyase (polymerizing), EC 4.3.1.8
   H2O + 4 Porphobilinogen => 4 NH3 + Hydroxymethylbilane  (cytosol)
   Genes: peg.233

5. Hydroxymethylbilane hydro-lyase(cyclizing), EC 4.2.1.75
   Hydroxymethylbilane <=> H2O + UroporphyrinogenIII  (cytosol)
   Genes: peg.1212

6. Uroporphyrinogen-III carboxy-lyase, EC 4.1.1.37
   4 H+ + UroporphyrinogenIII <=> 4 CO2 + CoproporphyrinogenIII  (cytosol)
   Genes: peg.597

7. Coproporphyrinogen:oxygen oxidoreductase(decarboxylating), EC 1.3.3.3
   O2 + 2 H+ + CoproporphyrinogenIII <=> 2 H2O + 2 CO2 + ProtoporphyrinogenIX  (cytosol)
   Genes: peg.657

8. (S)-4-Amino-5-oxopentanoate 4,5-aminomutase, EC 5.4.3.8
   5-Aminolevulinate <=> L-Glutamate1-semialdehyde  (cytosol)
   Genes: peg.302

9. L-glutamate-semialdehyde: NADP+, EC 1.2.1.70
   NADPH + H+ + L-Glutamyl-tRNA-Glu <=> NADP + L-Glutamate1-semialdehyde + tRNA-Glu  (cytosol)
   Genes: peg.235

10. L-Glutamate:tRNA(Glu) ligase (AMP-forming), EC 6.1.1.24
   ATP + L-Glutamate + H+ + tRNA-Glu => PPi + AMP + L-Glutamyl-tRNA-Glu  (cytosol)
   Genes: peg.472

Genes: peg.597, peg.657, peg.372, peg.235, peg.160, peg.302, peg.1212, peg.472, peg.233